Pathway: Biosynthesis of nucleotide sugars - Flavobacterium sp. YJ01
KEGG pathway fly01250
Organism: Flavobacterium sp. YJ01 (Prokaryotes > Bacteria > Bacteroidota > Flavobacterium)
Projected from a reference pathway through KEGG orthologs, so not all of it need apply to this organism.
Only part of this genome's gene assignments is listed here.
Class: Pathway map

## Reactions
- N-Acetyl-D-mannosamine 6-phosphate => N-Acetylneuraminate 9-phosphate. N-Acetylneuraminate 9-phosphate + Orthophosphate <=> N-Acetyl-D-mannosamine 6-phosphate + Phosphoenolpyruvate + H2O (R04435, EC 2.5.1.56). Catalysed by N-acetylneuraminate synthase: neuB (P0R33_15825).
- D-Fructose 6-phosphate => D-Glucosamine 6-phosphate. L-Glutamine + D-Fructose 6-phosphate <=> L-Glutamate + D-Glucosamine 6-phosphate (R00768, EC 2.6.1.16). Catalysed by glutamine---fructose-6-phosphate transaminase (isomerizing): glmS (P0R33_13600).
- UDP-N-acetyl-alpha-D-glucosamine => UDP-N-acetyl-3-(1-carboxyvinyl)-D-glucosamine. Phosphoenolpyruvate + UDP-N-acetyl-alpha-D-glucosamine <=> UDP-N-acetyl-3-(1-carboxyvinyl)-D-glucosamine + Orthophosphate (R00660, EC 2.5.1.7). Catalysed by UDP-N-acetylglucosamine 1-carboxyvinyltransferase: murA (P0R33_16600).
- D-Mannose 6-phosphate <=> D-Mannose 1-phosphate (R01818, EC 5.4.2.8). Catalysed by phosphomannomutase: glmM (P0R33_20705).
- GDP-mannose => GDP-4-dehydro-6-deoxy-D-mannose. GDP-mannose <=> GDP-4-dehydro-6-deoxy-D-mannose + H2O (R00888, EC 4.2.1.47). Catalysed by GDPmannose 4,6-dehydratase: gmd (P0R33_07190), gmd (P0R33_20090).
- 3-Deoxy-D-manno-octulosonate => CMP-3-deoxy-D-manno-octulosonate. CTP + 3-Deoxy-D-manno-octulosonate <=> Diphosphate + CMP-3-deoxy-D-manno-octulosonate (R03351, EC 2.7.7.38). Catalysed by 3-deoxy-manno-octulosonate cytidylyltransferase (CMP-KDO synthetase): kdsB (P0R33_20650).
- dTDP-4-dehydro-beta-L-rhamnose => dTDP-L-rhamnose. dTDP-L-rhamnose + NADP+ <=> dTDP-4-dehydro-beta-L-rhamnose + NADPH + H+ (R02777, EC 1.1.1.133). Catalysed by dTDP-4-dehydrorhamnose reductase: rfbD (P0R33_15745).
- N-Acetyl-D-mannosamine => N-Acetylneuraminate. N-Acetylneuraminate + Orthophosphate <=> N-Acetyl-D-mannosamine + Phosphoenolpyruvate + H2O (R01804, EC 2.5.1.56). Catalysed by N-acetylneuraminate synthase: neuB.
- UDP-N-acetyl-alpha-D-glucosamine <=> UDP-N-acetyl-D-mannosamine (R00420, EC 5.1.3.14). Catalysed by UDP-N-acetylglucosamine 2-epimerase (non-hydrolysing): wecB (P0R33_12640).
- UDP-glucose <=> UDP-alpha-D-galactose (R00291, EC 5.1.3.2). Catalysed by UDP-glucose 4-epimerase: galE (P0R33_09170).
- alpha-D-Glucose 6-phosphate <=> D-Fructose 6-phosphate (R13199, EC 5.3.1.9). Catalysed by glucose-6-phosphate isomerase: pgi (P0R33_13960).

## Modules complete in this genome
- CMP-KDO biosynthesis, ribulose-5P => CMP-KDO (M00063)
- GDP-Man biosynthesis, Fru-6P => GDP-Man (M01000)
